Cecum.out.p_ctg.gfa.seq.fa.len.linear.fa.bin.852 (ParkinsonLab/ChickenGIT_modeling): iso-bile acids biosynthesis I
Organism: an organism or community that the file does not name
4 reactions and 2 genes.

- H+ + NADH + (5beta,7alpha,12alpha)-7,12-dihydroxy-3-oxocholan-24-oate <=> NAD + (3beta,5beta,7alpha,12alpha)-3,7,12-trihydroxycholan-24-oate in the cytosol. 3beta-hydroxysteroid dehydrogenase (EC 1.1.1.391), encoded by sequence_3_25727_26521 or sequence_3_27997_28773.
- NAD + Isolithocholate <=> H+ + NADH + 3-Oxo-5beta-cholanate in the cytosol. 3beta-hydroxycholanate 3-dehydrogenase (NAD+) forming isoLCA (EC 1.1.1.391), encoded by sequence_3_25727_26521 or sequence_3_27997_28773.
- NAD + 3beta,12alpha-dihydroxy-5beta-cholan-24-oate <=> H+ + NADH + (5beta,12alpha)-12-hydroxy-3-oxocholan-24-oate in the cytosol. 3beta-hydroxycholanate 3-dehydrogenase (NAD+) forming isoDCA (EC 1.1.1.391), encoded by sequence_3_25727_26521 or sequence_3_27997_28773.
- H+ [cytosol] + NADH [cytosol] + (5beta,7alpha,12alpha)-7,12-dihydroxy-3-oxocholan-24-oate [extracellular space] <=> NAD [cytosol] + (3beta,5beta,7alpha,12alpha)-3,7,12-trihydroxycholan-24-oate [extracellular space]. 3-beta hydroxysteroid dehydrogenase, NAD+ dependent (EC 1.1.1.391), encoded by sequence_3_25727_26521 or sequence_3_27997_28773.

Genes: sequence_3_25727_26521, sequence_3_27997_28773